Carotenoid biosynthesis in Legionella pneumophila str. Corby
Subsystem of 400673.7 (emmamglass/PATHGENN), a genome-scale metabolic model of Legionella pneumophila str. Corby. It holds 5 reactions and 1 gene.
The model file names no subsystems; reactions are grouped by the subsystem or pathway that their identifiers have in BiGG, VMH, KEGG or MetaCyc, so a group may be only a fragment of its pathway.
Gene identifiers with a prefix, such as vma:VAB18032_21810, appear to be sequence matches in KEGG and can belong to other species.

reaction | equation | compartment | EC | gene rule | PMID
S-Adenosyl-L-Methionine:Demethylspheroidene O-Methyltransferase | 3,4-Dehydrorhodopin + S-Adenosyl-L-methionine <=> Anhydrorhodovibrin + S-Adenosyl-homocysteine + H+ | cytosol | 2.1.1.-, 2.1.1.210 | vma:VAB18032_21810 | -
S-Adenosyl-L-Methionine:Demethylspheroidene O-Methyltransferase | Hydroxyspirilloxanthin + S-Adenosyl-L-methionine <=> Spirilloxanthin + S-Adenosyl-homocysteine + H+ | cytosol | 2.1.1.-, 2.1.1.210 | vma:VAB18032_21810 | -
S-Adenosyl-L-Methionine:Demethylspheroidene O-Methyltransferase | Rhodopin + S-Adenosyl-L-methionine <=> 3,4-Dihydroanhydrorhodovibrin + S-Adenosyl-homocysteine + H+ | cytosol | 2.1.1.210 | vma:VAB18032_21810 | -
S-Adenosyl-L-Methionine:Demethylspheroidene O-Methyltransferase | 3',4'-Dihydrorhodovibrin + S-Adenosyl-L-methionine <=> 3,4,3',4'-Tetrahydrospirilloxanthin + S-Adenosyl-homocysteine + H+ | cytosol | 2.1.1.210 | vma:VAB18032_21810 | -
S-Adenosyl-L-Methionine:Demethylspheroidene O-Methyltransferase | Demethylspheroidene + S-Adenosyl-L-methionine <=> Spheroidene + S-Adenosyl-homocysteine + H+ | cytosol | 2.1.1.210 | vma:VAB18032_21810 | -